teichuronic acid biosynthesis (B. subtilis 168) in Amedibacillus dolichus DSM 3991
Subsystem of Generated by homology with MetaCyc database (JunGeng/Microbiota-D3), a genome-scale metabolic model of Amedibacillus dolichus DSM 3991. It holds 4 reactions and 4 genes.

1. polyisoprenyl-teichuronic acid--peptidoglycan teichuronic acid transferase
   ditrans,octacis-undecaprenyldiphospho-[(N-acetyl-beta-D-glucosaminyl)-(1,4)-]-N-acetyl-alpha-D-muramoyl-L-alanyl-gamma-D-glutamyl-meso-2,6-diaminopimeloyl-D-alanyl-D-alanine + CPD-19352 + H2O → Bacillus-Teichuronic-Peptidoglycan + di-trans,octa-cis-undecaprenyl phosphate + 2 H+ + di-trans,octa-cis-undecaprenyl diphosphate  (system)
   Genes: EUBDOL_RS02305 [WP_004798110.1]

2. UDP-glucose 6-dehydrogenase;UDP-glucose dehydrogenase, EC 1.1.1.22
   UDP-alpha-D-glucose + 2 NAD+ + H2O → 2 NADH + 3 H+ + UDP-alpha-D-glucuronate  (system)
   Genes: EUBDOL_RS07835 [WP_004800373.1]
   Rhea 23597; KEGG R00286

3. UDP-N-acetylglucosamine C4-epimerase;UDP-N-acetylgalactosamine 4-epimerase;UDP-N-acetylglucosamine 4-epimerase;UDP-N-acetylglucosamine 4'-epimerase;UDP-N-acetyl-glucosamine 4-epimerase, EC 5.1.3.7
   UDP-N-acetyl-alpha-D-glucosamine ⇌ UDP-N-acetyl-alpha-D-galactosamine  (system)
   Genes: galE [WP_004798684.1]
   Rhea 20520; KEGG R00418

4. UDP-GalNAc:alpha-D-GalNAc-diphosphoundecaprenol alpha-1,6-N-acetylgalactosaminyltransferase
   UDP-N-acetyl-alpha-D-galactosamine + N-acetyl-alpha-D-galactosaminyldiphospho-ditrans,octacis-undecaprenol → N-acetyl-alpha-D-galactosaminyl-(1rarr6)-N-acetyl-alpha-D-galactosaminyl-diphospho-ditrans,octacis-undecaprenol + H+ + UDP  (system)
   Genes: EUBDOL_RS07500 [WP_004800245.1]

Genes: EUBDOL_RS07500, EUBDOL_RS02305, EUBDOL_RS07835, galE